mit1002_rast_omegga.mdl.all_sequential_gf_bio1 (wosnat/alteromonas_curation_feb2025): Alanine, aspartate and glutamate metabolism
Organism: an organism or community that the file does not name
17 reactions and 16 genes.
The model file names no subsystems; reactions are grouped by the subsystem or pathway that their identifiers have in BiGG, VMH, KEGG or MetaCyc, so a group may be only a fragment of its pathway.

1. N-Acetyl-L-aspartate amidohydrolase, EC 3.5.1.15
   H2O + N-Acetyl-L-aspartate <=> Acetate + L-Aspartate  (cytosol)
   Genes: 2912_gene

2. L-Aspartic acid:oxygen oxidoreductase (deaminating), EC 1.4.3.16, 1.4.3.2
   H2O + O2 + L-Aspartate => NH3 + H2O2 + Oxaloacetate  (cytosol)
   Genes: 2630_gene

3. L-Aspartate:2-oxoglutarate aminotransferase, EC 2.6.1.1
   2-Oxoglutarate + L-Aspartate <=> L-Glutamate + Oxaloacetate  (cytosol)
   Genes: 2183_gene

4. L-Alanine:2-oxoglutarate aminotransferase, EC 2.6.1.2
   2-Oxoglutarate + L-Alanine <=> Pyruvate + L-Glutamate  (cytosol)
   Genes: 2222_gene

5. L-Alanine:glyoxylate aminotransferase, EC 2.6.1.44
   L-Alanine + Glyoxalate <=> Pyruvate + Glycine  (cytosol)
   Genes: 1940_gene

6. L-Alanine:NAD+ oxidoreductase (deaminating), EC 1.4.1.1
   H2O + NAD + L-Alanine <=> NADH + NH3 + Pyruvate + H+  (cytosol)
   Genes: 2098_gene

7. L-Glutamate:NAD+ oxidoreductase (deaminating), EC 1.4.1.3, 1.4.1.2, 1.4.1.4
   H2O + NAD + L-Glutamate <=> NADH + NH3 + 2-Oxoglutarate + H+  (cytosol)
   Genes: 1953_gene

8. L-Glutamate:NADP+ oxidoreductase (deaminating), EC 1.4.1.3, 1.4.1.4
   H2O + NADP + L-Glutamate <=> NADPH + NH3 + 2-Oxoglutarate + H+  (cytosol)
   Genes: 281_gene or 3034_gene or (3033_gene and 868_gene)

9. L-Glutamate:NADP+ oxidoreductase (transaminating), EC 1.4.1.13
   NADP + 2 L-Glutamate <=> NADPH + 2-Oxoglutarate + L-Glutamine + H+  (cytosol)
   Genes: 3033_gene and 868_gene and 3034_gene

10. L-aspartate:L-glutamine amido-ligase (AMP-forming), EC 6.3.5.4
   H2O + ATP + L-Aspartate + L-Glutamine => PPi + AMP + L-Glutamate + 2 H+ + L-Asparagine  (cytosol)
   Genes: 2756_gene

11. L-Glutamate:ammonia ligase (ADP-forming), EC 6.3.1.2
   ATP + NH3 + L-Glutamate => ADP + Phosphate + L-Glutamine + H+  (cytosol)
   Genes: 3079_gene

12. L-Glutamine amidohydrolase, EC 6.3.5.4, 3.5.1.38, 3.5.1.2, 6.3.5.5
   H2O + L-Glutamine => NH3 + L-Glutamate  (cytosol)
   Genes: 1414_gene and 1413_gene

13. (S)-1-pyrroline-5-carboxylate:NADP+ oxidoreductase, EC 1.5.1.12
   2 H2O + NADP + 1-Pyrroline-5-carboxylate <=> NADPH + L-Glutamate + H+  (cytosol)
   Genes: 617_gene

14. L-glutamine:D-fructose-6-phosphate isomerase (deaminating), EC 2.6.1.16
   L-Glutamine + D-fructose-6-phosphate => L-Glutamate + D-Glucosamine phosphate  (cytosol)

15. L-Citrulline:L-aspartate ligase (AMP-forming), EC 6.3.4.5
   Citrulline + ATP + L-Aspartate => PPi + AMP + 2 H+ + L-Argininosuccinate  (cytosol)

16. 2-(Nomega-L-arginino)succinate arginine-lyase (fumarate-forming), EC 4.3.2.1
   L-Argininosuccinate => L-Arginine + Fumarate  (cytosol)

17. L-Aspartate ammonia-lyase, EC 4.3.1.1, 3.5.1.38
   NH3 + Fumarate => L-Aspartate  (cytosol)